Transport, lipid particle in Yarrowia lipolytica
Subsystem of v4.1.2 (JBiaggi/GECKO), a genome-scale metabolic model of Yarrowia lipolytica. It holds 6 reactions.

reaction | equation | compartment | EC | gene rule | PMID
y103588: diglyceride transport, cytoplasm-lipid particle | diglyceride [cytoplasm] → diglyceride [lipid particle] | several | - | - | -
y103588_REV: diglyceride transport, cytoplasm-lipid particle (reversible) | diglyceride [lipid particle] → diglyceride [cytoplasm] | several | - | - | -
y300019: linoleoyl-CoA transport, cytoplasm-lipid particle | linoleoyl-CoA [cytoplasm] → linoleoyl-CoA [lipid particle] | several | - | - | -
y300019_REV: linoleoyl-CoA transport, cytoplasm-lipid particle (reversible) | linoleoyl-CoA [lipid particle] → linoleoyl-CoA [cytoplasm] | several | - | - | -
y300028: octadecenoate (n-C18:1) transport | linoleate [cytoplasm] → linoleate [lipid particle] | several | - | - | -
y300028_REV: octadecenoate (n-C18:1) transport (reversible) | linoleate [lipid particle] → linoleate [cytoplasm] | several | - | - | -